1258.0 (lanl/friendlyNets): Purine metabolism
Organism: Peptoniphilus asaccharolyticus
64 reactions and 48 genes.
The model file names no subsystems; reactions are grouped by the subsystem or pathway that their identifiers have in BiGG, VMH, KEGG or MetaCyc, so a group may be only a fragment of its pathway.

reaction | equation | compartment | EC | gene rule | PMID
rxn00800_c0: N6-(1,2-dicarboxyethyl)AMP AMP-lyase (fumarate-forming) | Adenylosuccinate <=> AMP + Fumarate | cytosol | 4.3.2.2 | MBL7575350.1 or MBL7575350.1 | -
rxn03136_c0: 1-(5'-Phosphoribosyl)-5-amino-4-(N-succinocarboxamide)-imidazole AMP-lyase | SAICAR <=> H+ + Fumarate + AICAR | cytosol | 4.3.2.2 | MBL7575350.1 | -
rxn03039_c0: 1-(5'-Phosphoribosyl)-5-amino-4-imidazolecarboxamide:pyrophosphate phosphoribosyltransferase | AICAR + PPi + H+ <=> 5-Amino-4-imidazolecarboxyamide + PRPP | cytosol | 2.4.2.7 | MBL7575610.1 | -
rxn00836_c0: IMP:diphosphate phospho-D-ribosyltransferase | PRPP + HYXN => IMP + PPi + H+ | cytosol | 2.4.2.8 | MBL7576042.1 or MBL7576261.1 or MBL7574809.1 | -
rxn00831_c0: Inosine 5'-monophosphate phosphohydrolase | H2O + IMP => Phosphate + Inosine | cytosol | 3.1.3.5, 3.1.3.99 | MBL7576155.1 or MBL7575772.1 | -
rxn01358_c0: inosine:phosphate alpha-D-ribosyltransferase | Inosine + Phosphate <=> Ribose 1-phosphate + HYXN | cytosol | 2.4.2.1, 2.4.2.15 | MBL7574699.1 or MBL7574945.1 or MBL7574854.1 | -
rxn01297_c0: hypoxanthine:NAD+ oxidoreductase | NAD + H2O + HYXN <=> NADH + XAN + H+ | cytosol | 1.17.1.4 | MBL7576268.1 or MBL7575697.1 or MBL7574720.1 or MBL7576267.1 or MBL7574721.1 or MBL7576266.1 or MBL7574722.1 or MBL7575697.1 | -
rxn01522_c0: xanthine:NAD+ oxidoreductase | H2O + NAD + XAN => Urate + NADH + H+ | cytosol | 1.1.1.204, 1.17.1.4 | (MBL7576266.1 or MBL7574722.1 or MBL7575697.1) and (MBL7576268.1 or MBL7575697.1 or MBL7574720.1) and (MBL7576267.1 or MBL7574721.1) | -
rxn16356_c0: urate,NADH:oxygen oxidoreductase (5-hydroxyisourate forming) | NADH + O2 + H+ + Urate => H2O + NAD + 5-Hydroxyisourate | cytosol | 1.14.13.113 | - | -
rxn01545_c0: Xanthosine ribohydrolase | Xanthosine + H2O <=> D-Ribose + XAN | cytosol | 3.2.2.1, 3.2.2.8 | MBL7574513.1 | -
rxn01299_c0: Inosine ribohydrolase | H2O + Inosine <=> D-Ribose + HYXN | cytosol | 3.2.2.1, 3.2.2.2, 3.2.2.8 | MBL7574513.1 | -
rxn01226_c0: Guanosine ribohydrolase | H2O + Guanosine <=> D-Ribose + Guanine | cytosol | 3.2.2.1, 3.2.2.8 | MBL7574513.1 | -
rxn01548_c0: guanosine:phosphate alpha-D-ribosyltransferase | Phosphate + Guanosine <=> Guanine + Ribose 1-phosphate | cytosol | 2.4.2.1, 2.4.2.15 | MBL7574699.1 or MBL7574945.1 or MBL7574854.1 | -
rxn00915_c0: GMP:diphosphate 5-phospho-alpha-D-ribosyltransferase | PRPP + Guanine => PPi + H+ + GMP | cytosol | 2.4.2.22, 2.4.2.7, 2.4.2.8 | MBL7576042.1 or MBL7576261.1 or MBL7574809.1 | -
rxn00913_c0: Guanosine 5'-monophosphate phosphohydrolase | GMP + H2O => Guanosine + Phosphate | cytosol | 3.1.3.5 | MBL7575772.1 or MBL7576155.1 | -
rxn00239_c0: ATP:GMP phosphotransferase | ATP + H+ + GMP <=> ADP + GDP | cytosol | 2.7.4.8 | MBL7574464.1 or MBL7575282.1 | -
rxn01446_c0: Deoxyguanosine:orthophosphate ribosyltransferase | Phosphate + Deoxyguanosine <=> Guanine + deoxyribose-1-phosphate | cytosol | 2.4.2.1, 2.4.2.4 | MBL7574699.1 or MBL7574945.1 or MBL7574854.1 | -
rxn01225_c0: Guanine aminohydrolase | H2O + H+ + Guanine => NH3 + XAN | cytosol | 3.5.4.3 | MBL7575798.1 or MBL7574716.1 | -
rxn01544_c0: XMP:pyrophosphate phosphoribosyltransferase | PRPP + XAN => PPi + H+ + XMP | cytosol | 2.4.2.22, 2.4.2.8 | MBL7574514.1 | -
rxn00917_c0: Xanthosine-5'-phosphate:L-glutamine amido-ligase (AMP-forming) | XMP + H2O + ATP + L-Glutamine => PPi + AMP + L-Glutamate + 3 H+ + GMP | cytosol | 6.3.5.2 | MBL7574603.1 or MBL7575588.1 or MBL7574603.1 or MBL7575588.1 | -
rxn01961_c0: Xanthosine 5'-phosphate phosphohydrolase | H2O + XMP => Phosphate + Xanthosine | cytosol | 3.1.3.5 | MBL7575772.1 or MBL7576155.1 | -
rxn01649_c0: Xanthosine:orthophosphate ribosyltransferase | Phosphate + Xanthosine <=> XAN + Ribose 1-phosphate | cytosol | 2.4.2.-, 2.4.2.1 | MBL7574699.1 or MBL7574945.1 or MBL7574854.1 | -
rxn01138_c0: Adenosine:phosphate alpha-D-ribosyltransferase | Phosphate + Adenosine <=> Adenine + Ribose 1-phosphate | cytosol | 2.4.2.1 | MBL7574699.1 or MBL7574945.1 or MBL7574854.1 | -
rxn00926_c0: Adenine aminohydrolase | Adenine + H2O + H+ => NH3 + HYXN | cytosol | 3.5.4.2 | MBL7576234.1 | -
rxn01985_c0: Deoxyinosine:orthophosphate ribosyltransferase | Deoxyinosine + Phosphate <=> HYXN + deoxyribose-1-phosphate | cytosol | 2.4.2.1, 2.4.2.4 | MBL7574699.1 or MBL7574945.1 or MBL7574854.1 | -
rxn01859_c0: Deoxyadenosine:orthophosphate ribosyltransferase | Deoxyadenosine + Phosphate <=> Adenine + deoxyribose-1-phosphate | cytosol | 2.4.2.1 | MBL7574699.1 or MBL7574945.1 or MBL7574854.1 | -
rxn00139_c0: AMP:diphosphate phospho-D-ribosyltransferase | PRPP + Adenine => PPi + AMP + H+ | cytosol | 2.4.2.7, 2.4.2.8 | MBL7575610.1 | -
rxn00834_c0: IMP:NAD+ oxidoreductase | H2O + NAD + IMP <=> NADH + H+ + XMP | cytosol | 1.1.1.205 | MBL7576183.1 | -
rxn00832_c0: IMP 1,2-hydrolase (decyclizing) | H2O + IMP <=> FAICAR | cytosol | 2.1.2.3, 3.5.4.10 | MBL7576178.1 | -
rxn03137_c0: 10-Formyltetrahydrofolate:5'-phosphoribosyl-5-amino-4-imidazolecarboxamide formyltransferase | 10-Formyltetrahydrofolate + AICAR <=> Tetrahydrofolate + FAICAR | cytosol | 2.1.2.3 | MBL7576178.1 | -
rxn03004_c0: 10-Formyltetrahydrofolate:5'-phosphoribosylglycinamide formyltransferase | 10-Formyltetrahydrofolate + GAR <=> H+ + Tetrahydrofolate + N-Formyl-GAR | cytosol | 2.1.2.2 | MBL7576180.1 | -
rxn03084_c0: 5'-Phosphoribosylformylglycinamide:L-glutamine amido-ligase (ADP-forming) | H2O + ATP + L-Glutamine + N-Formyl-GAR => ADP + Phosphate + L-Glutamate + H+ + 5'-Phosphoribosylformylglycinamidine | cytosol | 6.3.5.3 | MBL7575351.1 and MBL7575351.1 | -
rxn02937_c0: 2-(Formamido)-N1-(5-phosphoribosyl)acetamidine cyclo-ligase (ADP-forming) | 5'-Phosphoribosylformylglycinamidine + ATP => AIR + ADP + Phosphate + H+ | cytosol | 6.3.3.1 | MBL7576181.1 | -
rxn00130_c0: AMP aminohydrolase | NH3 + IMP => H2O + AMP + H+ | cytosol | 3.5.4.17, 3.5.4.6 | - | -
rxn00790_c0: 5-phosphoribosylamine:diphosphate phospho-alpha-D-ribosyltransferase (glutamate-amidating) | H2O + L-Glutamine + PRPP => 5-Phosphoribosylamine + PPi + L-Glutamate + H+ | cytosol | 2.4.2.14 | MBL7575352.1 | -
rxn02895_c0: 5-Phospho-D-ribosylamine:glycine ligase (ADP-forming) | ATP + Glycine + 5-Phosphoribosylamine => ADP + Phosphate + H+ + GAR | cytosol | 6.3.4.13 | MBL7576179.1 | -
rxn00242_c0: guanosine-3',5'-bis(diphosphate) 3'-diphosphohydrolase | Guanosine 3',5'-bis(diphosphate) + H2O => GDP + PPi | cytosol | 3.1.7.2 | MBL7575129.1 | -
rxn00097_c0: ATP:AMP phosphotransferase | ATP + AMP + H+ <=> 2 ADP | cytosol | 2.7.4.3 | MBL7574499.1 | -
rxn05234_c0: 2'-Deoxyguanosine 5'-triphosphate:oxydized-thioredoxin 2'-oxidoreductase | GTP + trdrd => H2O + dGTP + trdox | cytosol | 1.17.4.2 | MBL7575222.1 | -
rxn01354_c0: dGTP:pyruvate 2-O-phosphotransferase | dGTP + Pyruvate <=> dGDP + Phosphoenolpyruvate + H+ | cytosol | 2.7.1.40 | MBL7574351.1 | -
rxn00840_c0: dATP:pyruvate 2-O-phosphotransferase | Pyruvate + dATP <=> Phosphoenolpyruvate + H+ + dADP | cytosol | 2.7.1.40 | MBL7574351.1 | -
rxn01127_c0: ATP:dAMP phosphotransferase | dAMP + ATP + H+ <=> ADP + dADP | cytosol | 2.7.4.11, 2.7.4.3 | MBL7574499.1 | -
rxn01509_c0: ATP:(d)GMP phosphotransferase | ATP + H+ + dGMP <=> ADP + dGDP | cytosol | 2.7.4.12, 2.7.4.8 | MBL7574464.1 or MBL7575282.1 | -
rxn01351_c0: 2'-Deoxyguanosine 5'-triphosphate diphosphohydrolase | H2O + dGTP => PPi + 2 H+ + dGMP | cytosol | 3.6.1.-, 3.6.1.19 | MBL7574803.1 | -
rxn01445_c0: 2'-Deoxyguanosine 5'-monophosphate phosphohydrolase | dGMP + H2O => Deoxyguanosine + Phosphate | cytosol | 3.1.3.5 | MBL7575772.1 or MBL7576155.1 | -
rxn00132_c0: Adenosine 5'-monophosphate phosphohydrolase | H2O + AMP => Adenosine + Phosphate | cytosol | 3.1.3.5 | MBL7575772.1 or MBL7576155.1 | -
rxn05115_c0: 5-carboxyamino-1-(5-phospho-D-ribosyl)imidazole carboxymutase | 5-phosphoribosyl-5-carboxyaminoimidazole <=> 5'-Phosphoribosyl-4-carboxy-5-aminoimidazole | cytosol | 5.4.99.18 | MBL7576182.1 | -
rxn03147_c0: 1-(5-Phosphoribosyl)-5-amino-4-carboxyimidazole:L-aspartate ligase (ADP-forming) | 5'-Phosphoribosyl-4-carboxy-5-aminoimidazole + ATP + L-Aspartate => SAICAR + ADP + Phosphate + H+ | cytosol | 6.3.2.6 | MBL7575353.1 | -
rxn00775_c0: ADPribose ribophosphohydrolase | ADPribose + H2O => AMP + 2 H+ + ribose-5-phosphate | cytosol | 3.6.1.-, 3.6.1.13, 3.6.1.21 | MBL7574944.1 | -
rxn05231_c0: 2'-Deoxyadenosine 5'-diphosphate:oxidized-thioredoxin 2'-oxidoreductase | ADP + trdrd => H2O + dADP + trdox | cytosol | 1.17.4.1 | MBL7575875.1 or MBL7575876.1 | -
rxn00304_c0: GTP:pyruvate 2-O-phosphotransferase | Pyruvate + GTP => GDP + Phosphoenolpyruvate + H+ | cytosol | 2.7.1.40 | MBL7574351.1 | -
rxn00303_c0: ATP:GTP 3'-diphosphotransferase | ATP + GTP => Guanosine 5'-triphosphate,3'-diphosphate + AMP + 2 H+ | cytosol | 2.7.6.5 | MBL7575129.1 | -
rxn00065_c0: ATP diphosphate-lyase (cyclizing; 3',5'-cyclic-AMP-forming) | ATP => cAMP + PPi + H+ | cytosol | 4.6.1.1 | MBL7575851.1 | -
rxn02521_c0: 2',3'-Cyclic AMP 3'-nucleotidohydrolase | 2',3'-Cyclic AMP + H2O => 3'-AMP + H+ | cytosol | 3.1.4.16 | MBL7575444.1 | -
rxn03483_c0: 2',3'-Cyclic GMP 3'-nucleotidohydrolase | 2',3'-Cyclic GMP + H2O => Gp + H+ | cytosol | 3.1.4.16 | MBL7575444.1 | -
rxn00241_c0: GTP phosphohydrolase (vesicle-releasing) | H2O + GTP => Phosphate + GDP + H+ | cytosol | 3.6.1.15, 3.6.1.5, 3.6.5.1 | MBL7575271.1 | -
rxn01507_c0: 2'-Deoxyadenosine 5'-monophosphate phosphohydrolase | H2O + dAMP => Phosphate + Deoxyadenosine | cytosol | 3.1.3.5 | MBL7575772.1 or MBL7576155.1 | -
rxn00301_c0: GTP diphosphohydrolase (diphosphate-forming) | H2O + GTP => PPi + 2 H+ + GMP | cytosol | 3.6.1.19, 3.6.1.8 | MBL7574803.1 | -
rxn05233_c0: 2'-Deoxyguanosine 5'-diphosphate:oxidized-thioredoxin 2'-oxidoreductase | GDP + trdrd => H2O + dGDP + trdox | cytosol | 1.17.4.1 | MBL7575875.1 or MBL7575876.1 | -
rxn00114_c0: ATP:carbamate phosphotransferase | ATP + CO2 + NH3 <=> ADP + 2 H+ + Carbamoylphosphate | cytosol | 2.7.2.2 | MBL7576381.1 or MBL7575629.1 | -
rxn00063_c0: ATP diphosphohydrolase (diphosphate-forming) | H2O + ATP => PPi + AMP + 2 H+ | cytosol | 3.6.1.8 | MBL7574803.1 | -
rxn05232_c0: 2'-Deoxyadenosine 5'-triphosphate:oxydized-thioredoxin 2'-oxidoreductase | ATP + trdrd => H2O + dATP + trdox | cytosol | 1.17.4.2 | MBL7575222.1 | -
rxn04457_c0: rxn04457 | 5-Hydroxy-2-oxo-4-ureido-2,5-dihydro-1H-imidazole-5-carboxylate => (R)-Allantoin + CO2 | cytosol | - | - | -
rxn00237_c0: ATP:GDP phosphotransferase | ATP + GDP => ADP + GTP | cytosol | 2.7.4.6 | - | -